menaquinol-10 biosynthesis in an organism or community that the file does not name
Subsystem of ecoli_k12_genome (kshitijtandon/fisabio-gapseq-workshop), a genome-scale metabolic model of an organism or community that the file does not name. It holds 5 reactions and 2 genes.

1. rxn04674, EC 2.1.1.163
   S-Adenosyl-L-methionine + Demethylphylloquinone => H+ + S-Adenosyl-homocysteine + Vitamin K1  (cytosol)
   Genes: YP_026269.1

2. 1,4-dihydroxy-2-naphthoate octaprenyltransferase, EC 2.5.1.74
   1-4-Dihydroxy-2-naphthoate + Farnesylfarnesylgeraniol => PPi + CO2 + 2-Demethylmenaquinol 8  (cytosol)
   Genes: NP_418365.1

3. S-adenosylmethione:2-demthylmenaquinole methyltransferase (menaquinone 8), EC 2.1.1.163
   S-Adenosyl-L-methionine + 2-Demethylmenaquinol 8 => H+ + S-Adenosyl-homocysteine + Menaquinol 8  (cytosol)
   Genes: YP_026269.1

4. 1-4-dihydroxy-2-naphthoate-hexaprenyltransferase, EC 2.5.1.74
   1-4-Dihydroxy-2-naphthoate + all-trans-Hexaprenyl diphosphate => PPi + CO2 + 2-[(2E,6E,10E,14E,18E)-3,7,11,15,19,23-hexamethyltetracosa-2,6,10,14,18,22-hexaen-1-yl]naphthalene-1,4-diol  (cytosol)
   Genes: NP_418365.1

5. RXN-9220, EC 2.1.1.163
   S-Adenosyl-L-methionine + 2-[(2E,6E,10E,14E,18E)-3,7,11,15,19,23-hexamethyltetracosa-2,6,10,14,18,22-hexaen-1-yl]naphthalene-1,4-diol => H+ + S-Adenosyl-homocysteine + Menaquinol6  (cytosol)
   Genes: YP_026269.1

Genes: YP_026269.1, NP_418365.1